GCF_964063155.1_Pediococcus_parvulus_IOEB-9646_protein_gapfilled_noO2_appliedMedium (Shinzen31/models_gapfilled): genome-scale metabolic model of an organism or community that the file does not name
File GCF_964063155.1_Pediococcus_parvulus_IOEB-9646_protein_gapfilled_noO2_appliedMedium.xml in the GitHub repository Shinzen31/models_gapfilled.

The model has 757 reactions, 749 metabolites and 477 genes. Metabolites by compartment: cytosol 680, extracellular space 69.
The model file names no subsystems; reactions are grouped by the subsystem or pathway that their identifiers have in BiGG, VMH, KEGG or MetaCyc, so a group may be only a fragment of its pathway.

Subsystems (reactions, genes):
- Reactions with no subsystem: 210, 164
- Transport: 77, 82
- Exchange and demand reactions: 70, 0
- Pyrimidine metabolism: 56, 33
- Purine metabolism: 48, 36
- Cysteine and methionine metabolism: 13, 11
- Amino sugar and nucleotide sugar metabolism: 13, 11
- Lysine biosynthesis: 12, 9
- Folate biosynthesis: 12, 7
- Glycolysis / Gluconeogenesis: 11, 21
- Glycine, serine and threonine metabolism: 11, 12
- Pentose phosphate pathway: 10, 10
- Glycerophospholipid metabolism: 10, 4
- Alanine, aspartate and glutamate metabolism: 10, 17
- Fructose and mannose metabolism: 9, 7
- Nicotinate and nicotinamide metabolism: 9, 10
- Arginine and proline metabolism: 8, 5
- Pantothenate and CoA biosynthesis: 8, 5
- Peptidoglycan biosynthesis: 8, 5
- Fatty acid biosynthesis: 8, 5
- Galactose metabolism: 8, 12
- One carbon pool by folate: 7, 5
- Starch and sucrose metabolism: 7, 4
- Terpenoid backbone biosynthesis: 6, 6
- Streptomycin biosynthesis: 6, 6
- Ubiquinone and other terpenoid-quinone biosynthesis: 6, 3
- Pyruvate metabolism: 5, 7
- Porphyrin and chlorophyll metabolism: 5, 2
- Pentose and glucuronate interconversions: 4, 7
- Vitamin B6 metabolism: 4, 2
- Riboflavin metabolism: 3, 2
- D-Glutamine and D-glutamate metabolism: 3, 3
- Glycerolipid metabolism: 3, 5
- Methane metabolism: 3, 2
- D-Alanine metabolism: 2, 3
- Propanoate metabolism: 2, 5
- Carbon fixation in photosynthetic organisms: 2, 2
- Phenylalanine metabolism: 2, 7
- Taurine and hypotaurine metabolism: 2, 4
- yersiniabactin biosynthesis: 2, 0
- Glutathione metabolism: 2, 3
- Biosynthesis of type II polyketide backbone: 2, 0
- Inositol phosphate metabolism: 2, 1
- Nitrogen metabolism: 2, 0
- pyoverdine I biosynthesis: 2, 0
- superpathway of chorismate metabolism: 2, 1
- Glyoxylate and dicarboxylate metabolism: 2, 1
- peptidoglycan biosynthesis V (beta-lactam resistance): 2, 0
- superpathway of fatty acid biosynthesis initiation (E. coli): 1, 0
- superpathway of methylglyoxal degradation: 1, 1
- prenylated FMNH2 biosynthesis: 1, 1
- superpathway of menaquinol-8 biosynthesis II: 1, 0
- Thiamine metabolism: 1, 1
- (aminomethyl)phosphonate degradation: 1, 2
- fatty acid biosynthesis (plant mitochondria): 1, 0
- glycerol degradation V: 1, 1
- reductive acetyl coenzyme A pathway I (homoacetogenic bacteria): 1, 0
- Lysine degradation: 1, 0
- sedoheptulose bisphosphate bypass: 1, 1
- Tryptophan metabolism: 1, 0
- 1,3-propanediol biosynthesis (engineered): 1, 1
- Sulfur metabolism: 1, 2
- demethylmenaquinol-8 biosynthesis II: 1, 0
- superpathway of purine nucleotides de novo biosynthesis II: 1, 0
- Styrene degradation: 1, 0
- enterobacterial common antigen biosynthesis: 1, 1
- 9-decynoate biosynthesis: 1, 1
- phenylmercury acetate degradation: 1, 1
- L-lysine degradation VII: 1, 0
- Citrate cycle (TCA cycle): 1, 1
- Benzoate degradation: 1, 1
- Aminoacyl-tRNA biosynthesis: 1, 1
- adenosylcobalamin biosynthesis I (anaerobic): 1, 0
- L-lysine biosynthesis I: 1, 1
- S-adenosyl-L-methionine cycle I: 1, 1
- archaetidylserine and archaetidylethanolamine biosynthesis: 1, 0
- lovastatin biosynthesis: 1, 0
- glutamate removal from folates: 1, 0
- ATP biosynthesis: 1, 8
- Biosynthesis of siderophore group nonribosomal peptides: 1, 1
- pentose phosphate pathway (oxidative branch) I: 1, 1
- Valine, leucine and isoleucine biosynthesis: 1, 0
- Lipopolysaccharide biosynthesis: 1, 1
- poly(glycerol phosphate) wall teichoic acid biosynthesis: 1, 0
- nitrogen fixation I (ferredoxin): 1, 0
- ketogluconate metabolism: 1, 1
- poly(ribitol phosphate) wall teichoic acid biosynthesis I (B. subtilis): 1, 1
- N10-formyl-tetrahydrofolate biosynthesis: 1, 0
- hydrogen production I: 1, 0
- heterolactic fermentation: 1, 1
- superpathway of fucose and rhamnose degradation: 1, 1
- rubber biosynthesis: 1, 1
- Synthesis and degradation of ketone bodies: 1, 1
- L-asparagine degradation II: 1, 0